Transport [c, e] in Saccharomyces cerevisiae S288C
Subsystem of Model Exported from COBRA Toolbox (hongzhonglu/yeast_GEM_multi_omics_analysis), a genome-scale metabolic model of Saccharomyces cerevisiae S288C. It holds 188 reactions and 78 genes.

- (R,R)-2,3-butanediol (s_0035) <=> (R,R)-2,3-butanediol (s_0036) in the cytoplasm. (R,R)-butanediol transport, no gene assigned.
- 2-methylbutyl acetate (s_0172) => 2-methylbutyl acetate (s_0173) in the cytoplasm. 2-methylbutyl transport, no gene assigned.
- gamma-aminobutyrate (s_0736) + H+ (s_0796) => gamma-aminobutyrate (s_0734) + H+ (s_0794) in the cytoplasm. 4-aminobutyrate transport, encoded by UGA4 [YDL210W] or PUT4 [YOR348C].
- 5-formyltetrahydrofolic acid (s_0320) <=> 5-formyltetrahydrofolic acid (s_0319) in the cytoplasm. 5-formyltetrahydrofolic acid transport, no gene assigned.
- ethyl acetate (s_0685) => ethyl acetate (s_0686) in the cytoplasm. acetic ester transport, no gene assigned.
- ammonium (s_0420) <=> ammonium (s_0419) in the cytoplasm. ammonia transport, encoded by ATO3 [YDR384C] or MEP1 [YGR121C] or MEP2 [YNL142W] or MEP3 [YPR138C].
- cytosine (s_0546) + H+ (s_0796) => cytosine (s_0545) + H+ (s_0794) in the cytoplasm. cytosine transport, encoded by FCY2 [YER056C] or FCY21 [YER060W] or FCY22 [YER060W-A] or TPN1 [YGL186C].
- D-fructose (s_0554) => D-fructose (s_0553) in the cytoplasm. D-fructose transport, encoded by HXT15 [YDL245C] or HXT7 [YDR342C] or HXT6 [YDR343C] or HXT3 [YDR345C] or HXT13 [YEL069C] or HXT10 [YFL011W] or HXT4 [YHR092C] or HXT1 [YHR094C] or HXT5 [YHR096C] or HXT8 [YJL214W] or HXT9 [YJL219W] or HXT16 [YJR158W] or HXT2 [YMR011W] or HXT17 [YNR072W] or HXT11 [YOL156W]. equation curated (Issue #332)
- D-mannose (s_0572) + H+ (s_0796) => D-mannose (s_0571) + H+ (s_0794) in the cytoplasm. D-mannose transport, encoded by HXT15 [YDL245C] or HXT7 [YDR342C] or HXT1 [YHR094C] or HXT6 [YDR343C] or HXT3 [YDR345C] or HXT13 [YEL069C] or HXT10 [YFL011W] or HXT5 [YHR096C] or HXT8 [YJL214W] or HXT9 [YJL219W] or HXT16 [YJR158W] or HXT17 [YNR072W] or HXT11 [YOL156W].
- folate (s_0720) <=> folate (s_0719) in the cytoplasm. folic acid transport, no gene assigned.
- D-glucose (s_0565) => D-glucose (s_0563) in the cytoplasm. glucose transport, encoded by HXT15 [YDL245C] or MPH2 [YDL247W] or HXT7 [YDR342C] or HXT6 [YDR343C] or HXT3 [YDR345C] or STL1 [YDR536W] or HXT13 [YEL069C] or HXT10 [YFL011W] or HXT4 [YHR092C] or HXT1 [YHR094C] or HXT5 [YHR096C] or HXT8 [YJL214W] or HXT9 [YJL219W] or HXT16 [YJR158W] or MPH3 [YJR160C] or GAL2 [YLR081W] or HXT2 [YMR011W] or HXT17 [YNR072W] or HXT11 [YOL156W] or CIN10 [YDR387C].
- glycerol (s_0766) + H+ (s_0796) => glycerol (s_0765) + H+ (s_0794) in the cytoplasm. glycerol transport, encoded by STL1 [YDR536W] or GUP1 [YGL084C] or GUP2 [YPL189W].
- H+ (s_0796) + L-glycine (s_1004) <=> H+ (s_0794) + L-glycine (s_1003) in the cytoplasm. glycine transport, encoded by AGP1 [YCL025C] or GAP1 [YKR039W] or TAT2 [YOL020W] or PUT4 [YOR348C] or DIP5 [YPL265W].
- H+ (s_0796) + myo-inositol (s_1154) => H+ (s_0794) + myo-inositol (s_1153) in the cytoplasm. inositol transport, encoded by ITR1 [YDR497C] or ITR2 [YOL103W].
- iron(2+) (s_0925) => iron(2+) (s_0924) in the cytoplasm. iron (II) transport, encoded by FET4 [YMR319C] or FET3 [YMR058W].
- isoamyl acetate (s_0927) => isoamyl acetate (s_0928) in the cytoplasm. isoamyl acetate transport, no gene assigned.
- isobutyl acetate (s_0935) => isobutyl acetate (s_0936) in the cytoplasm. isobutyl acetate transport, no gene assigned.
- H+ (s_0796) + L-alanine (s_0956) <=> H+ (s_0794) + L-alanine (s_0955) in the cytoplasm. L-alanine transport, encoded by AGP1 [YCL025C] or GAP1 [YKR039W] or PUT4 [YOR348C] or DIP5 [YPL265W].
- H+ (s_0796) + L-arginine (s_0966) <=> H+ (s_0794) + L-arginine (s_0965) in the cytoplasm. L-arganine transport, encoded by CAN1 [YEL063C] or GAP1 [YKR039W] or ALP1 [YNL270C].
- H+ (s_0796) + L-asparagine (s_0970) <=> H+ (s_0794) + L-asparagine (s_0969) in the cytoplasm. L-asparagine transport, encoded by AGP1 [YCL025C] or GNP1 [YDR508C] or GAP1 [YKR039W] or DIP5 [YPL265W].
- H+ (s_0796) + L-aspartate (s_0974) <=> H+ (s_0794) + L-aspartate (s_0973) in the cytoplasm. L-aspartate transport, encoded by AGP3 [YFL055W] or GAP1 [YKR039W] or DIP5 [YPL265W].
- H+ (s_0796) + L-cysteine (s_0982) <=> H+ (s_0794) + L-cysteine (s_0981) in the cytoplasm. L-cystine transport, encoded by BAP2 [YBR068C] or TAT1 [YBR069C] or AGP1 [YCL025C] or BAP3 [YDR046C] or GNP1 [YDR508C] or GAP1 [YKR039W] or TAT2 [YOL020W].
- H+ (s_0796) + L-glutamate (s_0992) <=> H+ (s_0794) + L-glutamate (s_0991) in the cytoplasm. L-glutamate transport, encoded by AGP1 [YCL025C] or AGP3 [YFL055W] or GAP1 [YKR039W] or DIP5 [YPL265W].
- H+ (s_0796) + L-glutamine (s_1000) <=> H+ (s_0794) + L-glutamine (s_0999) in the cytoplasm. L-glutamine transport, encoded by AGP1 [YCL025C] or GNP1 [YDR508C] or GAP1 [YKR039W] or DIP5 [YPL265W].
- H+ (s_0796) + L-histidine (s_1007) <=> H+ (s_0794) + L-histidine (s_1006) in the cytoplasm. L-histidine transport, encoded by TAT1 [YBR069C] or HIP1 [YGR191W] or GAP1 [YKR039W].
- H+ (s_0796) + L-isoleucine (s_1017) <=> H+ (s_0794) + L-isoleucine (s_1016) in the cytoplasm. L-isoleucine transport, encoded by BAP2 [YBR068C] or TAT1 [YBR069C] or AGP1 [YCL025C] or BAP3 [YDR046C] or GAP1 [YKR039W].
- H+ (s_0796) + L-leucine (s_1022) <=> H+ (s_0794) + L-leucine (s_1021) in the cytoplasm. L-leucine transport, encoded by BAP2 [YBR068C] or TAT1 [YBR069C] or AGP1 [YCL025C] or BAP3 [YDR046C] or GNP1 [YDR508C] or GAP1 [YKR039W].
- H+ (s_0796) + L-lysine (s_1026) <=> H+ (s_0794) + L-lysine (s_1025) in the cytoplasm. L-lysine transport, encoded by GAP1 [YKR039W] or LYP1 [YNL268W].
- H+ (s_0796) + L-methionine (s_1030) <=> H+ (s_0794) + L-methionine (s_1029) in the cytoplasm. L-methionine transport, encoded by BAP2 [YBR068C] or AGP1 [YCL025C] or BAP3 [YDR046C] or GNP1 [YDR508C] or MUP1 [YGR055W] or MUP3 [YHL036W] or GAP1 [YKR039W].
- H+ (s_0796) + L-phenylalanine (s_1033) <=> H+ (s_0794) + L-phenylalanine (s_1032) in the cytoplasm. L-phenylalanine transport, encoded by BAP2 [YBR068C] or AGP1 [YCL025C] or BAP3 [YDR046C] or GAP1 [YKR039W] or TAT2 [YOL020W].
- H+ (s_0796) + L-proline (s_1036) <=> H+ (s_0794) + L-proline (s_1035) in the cytoplasm. L-proline transport, encoded by GAP1 [YKR039W] or PUT4 [YOR348C].
- H+ (s_0796) + L-serine (s_1041) <=> H+ (s_0794) + L-serine (s_1039) in the cytoplasm. L-serine transport, encoded by AGP1 [YCL025C] or GNP1 [YDR508C] or AGP3 [YFL055W] or GAP1 [YKR039W] or DIP5 [YPL265W] or TMS1 [YDR105C].
- H+ (s_0796) + L-threonine (s_1046) <=> H+ (s_0794) + L-threonine (s_1045) in the cytoplasm. L-threonine transport, encoded by AGP1 [YCL025C] or GNP1 [YDR508C] or GAP1 [YKR039W].
- H+ (s_0796) + L-tryptophan (s_1049) <=> H+ (s_0794) + L-tryptophan (s_1048) in the cytoplasm. L-tryptophan transport, encoded by BAP2 [YBR068C] or TAT1 [YBR069C] or BAP3 [YDR046C] or GAP1 [YKR039W] or TAT2 [YOL020W].
- H+ (s_0796) + L-tyrosine (s_1052) <=> H+ (s_0794) + L-tyrosine (s_1051) in the cytoplasm. L-tyrosine transport, encoded by BAP2 [YBR068C] or TAT1 [YBR069C] or AGP1 [YCL025C] or BAP3 [YDR046C] or GAP1 [YKR039W] or TAT2 [YOL020W].
- H+ (s_0796) + L-valine (s_1057) <=> H+ (s_0794) + L-valine (s_1056) in the cytoplasm. L-valine transport, encoded by BAP2 [YBR068C] or TAT1 [YBR069C] or AGP1 [YCL025C] or BAP3 [YDR046C] or GAP1 [YKR039W].
- H+ (s_0796) + ornithine (s_1267) <=> H+ (s_0794) + ornithine (s_1266) in the cytoplasm. orntithine transport, encoded by GAP1 [YKR039W].
- phenethyl acetate (s_1316) => phenethyl acetate (s_1317) in the cytoplasm. phenethyl acetate transport, no gene assigned.
- H+ (s_0796) + phosphate (s_1324) <=> H+ (s_0794) + phosphate (s_1322) in the cytoplasm. phosphate transport, encoded by PHO89 [YBR296C] or PHO87 [YCR037C] or PHO90 [YJL198W] or PHO84 [YML123C] or PHO91 [YNR013C].
- H+ (s_0796) + potassium (s_1374) <=> H+ (s_0794) + potassium (s_1373) in the cytoplasm. potassium transport, encoded by NHX1 [YDR456W] or TRK1 [YJL129C].
- H+ (s_0796) + pyridoxine (s_1397) <=> H+ (s_0794) + pyridoxine (s_1396) in the cytoplasm. pyridoxine symport, encoded by TPN1 [YGL186C].
- H+ (s_0796) + sodium (s_1437) <=> H+ (s_0794) + sodium (s_1438) in the cytoplasm. sodium proton antiporter, encoded by NHX1 [YDR456W] or NHA1 [YLR138W].
- H+ (s_0794) + spermidine (s_1440) <=> H+ (s_0796) + spermidine (s_1439) in the cytoplasm. spermidine transport, encoded by AGP2 [YBR132C] or DUR3 [YHL016C] or GAP1 [YKR039W] or TPO1 [YLL028W] or TPO4 [YOR273C] or SAM3 [YPL274W].
- sulphate (s_1468) => sulphate (s_1467) in the cytoplasm. sulfate uniport, encoded by SUL1 [YBR294W] or SUL2 [YLR092W].
- taurine (s_1471) <=> taurine (s_1472) in the cytoplasm. taurine transport, no gene assigned.
- H2O (s_0805) <=> H2O (s_0803) in the cytoplasm. water diffusion, encoded by AQY2 [YLL052C] or AQY1 [YPR192W].
- 2-isopropylmalate (s_0162) <=> 2-isopropylmalate (s_0163) in the cytoplasm. 2-isopropylmalate transport, no gene assigned.
- 2-methylbutanol (s_0169) <=> 2-methylbutanol (s_0170) in the cytoplasm. 2-methyl-1-butanol transport, no gene assigned.
- 2-methylbutanal (s_0166) <=> 2-methylbutanal (s_0167) in the cytoplasm. 2-methylbutanal transport, no gene assigned.
- isobutyraldehyde (s_0937) <=> isobutyraldehyde (s_0938) in the cytoplasm. 2-methylpropanal transport, no gene assigned.
- 2-phenylethanol (s_0186) <=> 2-phenylethanol (s_0185) in the cytoplasm. 2-phenylethanol transport, no gene assigned.
- (S)-3-methyl-2-oxopentanoate (s_0058) <=> (S)-3-methyl-2-oxopentanoate (s_0056) in the cytoplasm. 3-methyl-oxopentanoate trasport, no gene assigned.
- 3-methylbutanal (s_0234) <=> 3-methylbutanal (s_0235) in the cytoplasm. 3-methylbutanal transport, no gene assigned. MetaNetX ID curated (PR #220)
- 4-aminobenzoate (s_0271) <=> 4-aminobenzoate (s_0272) in the cytoplasm. 4-aminobenzoate transport, no gene assigned.
- 7,8-diaminononanoate (s_0342) <=> 7,8-diaminononanoate (s_0341) in the cytoplasm. 7,8-diaminononanoate transport, no gene assigned.
- acetaldehyde (s_0360) <=> acetaldehyde (s_0359) in the cytoplasm. acetaldehyde transport, no gene assigned.
- citrate (s_0523) <=> citrate (s_0522) in the cytoplasm. citrate transport, no gene assigned.
- CO2 (s_0456) <=> CO2 (s_0458) in the cytoplasm. CO2 transport, no gene assigned.
- alpha-D-glucosamine 6-phosphate (s_0413) <=> alpha-D-glucosamine 6-phosphate (s_0412) in the cytoplasm. D-glucosamine 6-phosphate uniport, no gene assigned.
- 2'-deoxyadenosine (s_0133) => 2'-deoxyadenosine (s_0132) in the cytoplasm. deoxyadenosine transport, no gene assigned.
- deoxycytidine (s_0611) => deoxycytidine (s_0610) in the cytoplasm. deoxycytidine transport, no gene assigned.
- 2'-deoxyguanosine (s_0135) => 2'-deoxyguanosine (s_0134) in the cytoplasm. deoxyguanosine transport, no gene assigned.
- 2'-deoxyinosine (s_0137) => 2'-deoxyinosine (s_0136) in the cytoplasm. deoxyinosine transport, no gene assigned.
- dTTP (s_0651) <=> dTTP (s_0650) in the cytoplasm. dTTP uniport, no gene assigned.
- ethanol (s_0680) <=> ethanol (s_0681) in the cytoplasm. ethanol transport, no gene assigned.
- myristate (s_1163) <=> myristate (s_1161) in the cytoplasm. myristate (n-C14:0) transport, no gene assigned.
- fumarate (s_0726) <=> fumarate (s_0725) in the cytoplasm. formate transport, no gene assigned.
- glycolaldehyde (s_0776) <=> glycolaldehyde (s_0775) in the cytoplasm. glycoaldehyde transport, no gene assigned.
- guanosine (s_0791) => guanosine (s_0790) in the cytoplasm. guanosine transport, no gene assigned.
- H+ (s_0796) => H+ (s_0794) in the cytoplasm. H+ diffusion, no gene assigned.
- hypoxanthine (s_0844) <=> hypoxanthine (s_0843) in the cytoplasm. hypoxanthine transport, no gene assigned.
- indol-3-ylacetaldehyde (s_0850) <=> indol-3-ylacetaldehyde (s_0851) in the cytoplasm. indole-3-acetaldehyde transport, no gene assigned.
- inosine (s_0857) => inosine (s_0856) in the cytoplasm. inosine transport, no gene assigned.
- isoamylol (s_0929) <=> isoamylol (s_0930) in the cytoplasm. isoamyl alcohol transport, no gene assigned.
- isobutanol (s_0932) <=> isobutanol (s_0933) in the cytoplasm. isobutyl alcohol transport, no gene assigned.
- L-arabinitol (s_0962) <=> L-arabinitol (s_0961) in the cytoplasm. L-arabinitol transport, no gene assigned.
- L-homoserine (s_1015) <=> L-homoserine (s_1014) in the cytoplasm. L-homoserine transport, no gene assigned.
- (S)-malate (s_0067) <=> (S)-malate (s_0066) in the cytoplasm. L-malate transport, no gene assigned.
- (S)-malate (s_0067) + 2-oxoglutarate (s_0180) <=> (S)-malate (s_0066) + 2-oxoglutarate (s_0181) in the cytoplasm. alpha-ketoglutarate/malate transporter, no gene assigned.
- 2-oxoglutarate (s_0181) <=> 2-oxoglutarate (s_0180) in the cytoplasm. 2-oxoglutarate transport, no gene assigned.
- L-sorbose (s_1044) <=> L-sorbose (s_1043) in the cytoplasm. L-sorbose transport, encoded by HXT15 [YDL245C] or HXT7 [YDR342C] or HXT6 [YDR343C] or HXT3 [YDR345C] or HXT13 [YEL069C] or HXT10 [YFL011W] or HXT4 [YHR092C] or HXT5 [YHR096C] or HXT8 [YJL214W] or HXT9 [YJL219W] or HXT16 [YJR158W] or HXT17 [YNR072W] or HXT11 [YOL156W].
- NMN (s_1225) => NMN (s_1224) in the cytoplasm. NMN transport, no gene assigned.
- oxygen (s_1277) <=> oxygen (s_1275) in the cytoplasm. O2 transport, no gene assigned.
- oxaloacetate (s_1271) <=> oxaloacetate (s_1272) in the cytoplasm. oxaloacetate transport, no gene assigned.
- adenosine 3',5'-bismonophosphate (s_0391) <=> adenosine 3',5'-bismonophosphate (s_0390) in the cytoplasm. PAP uniport, no gene assigned.
- phenylacetaldehyde (s_1318) <=> phenylacetaldehyde (s_1319) in the cytoplasm. phenylacetaldehyde transport, no gene assigned.
- succinate (s_1459) <=> succinate (s_1458) in the cytoplasm. succinate transport, no gene assigned.
- thymidine (s_1494) <=> thymidine (s_1493) in the cytoplasm. thymidine transport, no gene assigned.
- tryptophol (s_1529) <=> tryptophol (s_1530) in the cytoplasm. tryptophol transport, no gene assigned.
- 9H-xanthine (s_0358) <=> 9H-xanthine (s_0357) in the cytoplasm. xanthine transport, no gene assigned.
- xanthosine (s_1564) => xanthosine (s_1563) in the cytoplasm. xanthosine transport, no gene assigned.
- 14-demethyllanosterol (s_2766) <=> 14-demethyllanosterol (s_0122) in the cytoplasm. 14-demethyllanosterol transport, no gene assigned.
- ergosta-5,7,22,24(28)-tetraen-3beta-ol (s_2768) <=> ergosta-5,7,22,24(28)-tetraen-3beta-ol (s_0662) in the cytoplasm. ergosta-5,7,22,24(28)-tetraen-3beta-ol transport, no gene assigned.
- octanoate (s_1250) <=> octanoate (s_1248) in the cytoplasm. octanoate (n-C8:0) transport, no gene assigned.
- decanoate (s_0597) <=> decanoate (s_0595) in the cytoplasm. decanoate (n-C10:0) transport, no gene assigned.
- ATP + H2O + sodium => ADP + H+ + phosphate + sodium in the cytoplasm. Sodium transport ATPase 5 (EC 3.6.3.7), encoded by ENA5 [YDR038C] or ENA2 [YDR039C] or ENA1 [YDR040C]. added after new annotation (PR #142)
- choline (s_0512) <=> choline (s_0513) in the cytoplasm. Protein PNS1 (pH nine-sensitive protein 1), encoded by PNS1 [YOR161C]. added after new annotation (PR #142)
- glycerol 2-phosphate(2-) (s_4063) <=> glycerol 2-phosphate(2-) (s_4062) in the cytoplasm. glycerol 2-phosphate(2-) transport, no gene assigned.
- H+ (s_0796) + O-phospho-L-threonine (s_4065) <=> H+ (s_0794) + O-phospho-L-threonine (s_4064) in the cytoplasm. L-Threonine phosphate transport in via proton symport, no gene assigned.
- H+ (s_0796) + guanosine 2'-monophosphate (s_4067) <=> H+ (s_0794) + guanosine 2'-monophosphate (s_4066) in the cytoplasm. Guanosine transport via proton symport, no gene assigned. added after the Biolog update (PR #149); guanosine 2'-monophosphate_P Source
- H+ (s_0796) + 3'-GMP (s_4069) <=> H+ (s_0794) + 3'-GMP (s_4068) in the cytoplasm. Guanosine transport via proton symport(for 3'-GMP), no gene assigned. added after the Biolog update (PR #149); 3'-GMP_P Source
- H+ (s_0796) + 2-phosphoglycolate (s_4070) <=> H+ (s_0794) + 2-phosphoglycolate (s_4071) in the cytoplasm. 2-Phosphoglycolate transport in/out via proton symport, no gene assigned.
- cysteamine S-phosphate (s_4075) <=> cysteamine S-phosphate (s_4072) in the cytoplasm. cysteamine S-phosphate transport via proton symport, no gene assigned. added after the Biolog update (PR #149); cysteamine S-phosphate_P Source
- H+ (s_0796) + 2-aminobutanoate (s_4080) <=> H+ (s_0794) + 2-aminobutanoate (s_4079) in the cytoplasm. 2-aminobutyrate transport, no gene assigned. added after the Biolog update (PR #149); 2-aminobutanoate_N Source
- H+ (s_0796) + uridine 2'-phosphate (s_4082) <=> H+ (s_0794) + uridine 2'-phosphate (s_4081) in the cytoplasm. Uridine 2'-phosphate transport in via proton symport, no gene assigned.
- H+ (s_0796) + 3'-UMP (s_4084) <=> H+ (s_0794) + 3'-UMP (s_4083) in the cytoplasm. 3'-UMP transport in via proton symport, no gene assigned.
- H+ (s_0796) + N-phosphocreatine (s_4090) <=> H+ (s_0794) + N-phosphocreatine (s_4088) in the cytoplasm. N-phosphocreatine transport, no gene assigned. added after the Biolog update (PR #149); N-phosphocreatine_P Source
- H+ (s_0796) + creatinine (s_4091) <=> H+ (s_0794) + creatinine (s_4089) in the cytoplasm. creatinine transport, no gene assigned. added after the Biolog update (PR #149); N-phosphocreatine_P Source
- H+ (s_0796) + N(omega)-phospho-L-arginine (s_4093) <=> H+ (s_0794) + N(omega)-phospho-L-arginine (s_4092) in the cytoplasm. L-arginine phosphate transport in/out via proton symport, no gene assigned.
- H+ (s_0796) + triphosphate (s_4099) <=> H+ (s_0794) + triphosphate (s_4098) in the cytoplasm. Tripolyphosphate transport in via proton symport, no gene assigned.
- H+ (s_0796) + cytidine 2'-phosphate (s_4101) <=> H+ (s_0794) + cytidine 2'-phosphate (s_4100) in the cytoplasm. Cytidine- 2'- Monophosphate transport in via proton symport, no gene assigned.
- H+ (s_0796) + 2',3'-cyclic UMP (s_4103) <=> H+ (s_0794) + 2',3'-cyclic UMP (s_4102) in the cytoplasm. 2',3'-Cyclic UMP transport in via proton symport, no gene assigned.
- H+ (s_0796) + 3-sulfino-L-alanine (s_4105) <=> H+ (s_0794) + 3-sulfino-L-alanine (s_4104) in the cytoplasm. 3-Sulfino-L-alanine transport via proton antiport, no gene assigned.
- 3'-AMP (s_4107) <=> 3'-AMP (s_4106) in the cytoplasm. 3AMP transport via diffusion (extracellular to periplasm), no gene assigned.
- H+ (s_0796) + 6-O-alpha-D-glucopyranosyl-D-fructofuranose (s_4109) <=> H+ (s_0794) + 6-O-alpha-D-glucopyranosyl-D-fructofuranose (s_4108) in the cytoplasm. Palatinose transport in via proton symport, no gene assigned.
- H+ (s_0796) + N-acetyl-L-cysteine (s_4111) <=> H+ (s_0794) + N-acetyl-L-cysteine (s_4110) in the cytoplasm. Acetylcysteine transport via proton symport, no gene assigned.
- tetrathionate (s_4114) <=> tetrathionate (s_4112) in the cytoplasm. etrathionate transport via diffusion, no gene assigned.
- H+ (s_0796) + 5-dehydro-D-gluconate (s_4118) <=> H+ (s_0794) + 5-dehydro-D-gluconate (s_4117) in the cytoplasm. 5-Dehydro-D-gluconate transport via proton symport, no gene assigned.
- H+ (s_0796) + 2',3'-cyclic CMP (s_4127) <=> H+ (s_0794) + 2',3'-cyclic CMP (s_4126) in the cytoplasm. 2',3'-Cyclic CMP transport in via proton symport, no gene assigned.
- methanol (s_4123) => methanol (s_4124) in the cytoplasm. Methanol diffusion, no gene assigned.
- H+ (s_0796) + methyl alpha-D-glucopyranoside (s_4125) <=> H+ (s_0794) + methyl alpha-D-glucopyranoside (s_4122) in the cytoplasm. alpha-Methyl-D-glucoside transport via proton symport, no gene assigned.
- D-tagatose (s_4130) <=> D-tagatose (s_4128) in the cytoplasm. D-tagatose uptake via diffusion, encoded by HXT15 [YDL245C] or HXT7 [YDR342C] or HXT6 [YDR343C] or HXT3 [YDR345C] or HXT13 [YEL069C] or HXT10 [YFL011W] or HXT4 [YHR092C] or HXT1 [YHR094C] or HXT5 [YHR096C] or HXT8 [YJL214W] or HXT9 [YJL219W] or HXT16 [YJR158W] or HXT2 [YMR011W] or HXT17 [YNR072W] or HXT11 [YOL156W]. added after the Biolog update (PR #149); D-tagatose_C Source
- glycerol 1-phosphate (s_4049) <=> glycerol 1-phosphate (s_4048) in the cytoplasm. glycerol 1-phosphate transport, no gene assigned. added after the Biolog update (PR #149); glycerol 1-phosphate_P Source
- H+ (s_0796) + O-phosphonatooxy-D-serine(2-) (s_4078) <=> H+ (s_0794) + O-phosphonatooxy-D-serine(2-) (s_4077) in the cytoplasm. D-O-Phosphoserine transport in/out via proton symport, no gene assigned.
- H+ (s_0796) + L-cysteate (s_4139) <=> H+ (s_0794) + L-cysteate (s_4138) in the cytoplasm. L-Cysteate transport via proton symport, no gene assigned.
- H+ (s_0796) + 2-hydroxyethane-1-sulfonate (s_4116) <=> H+ (s_0794) + 2-hydroxyethane-1-sulfonate (s_4115) in the cytoplasm. 2-Hydroxyethanesulfonate transport via proton symport, no gene assigned.
- H+ (s_0796) + 3-oxalomalate(3-) (s_4137) <=> H+ (s_0794) + 3-oxalomalate(3-) (s_4136) in the cytoplasm. 3-Oxalomalate transport via proton symport, no gene assigned.
- H+ (s_0796) + N(alpha)-acetyl-L-methionine (s_4135) <=> H+ (s_0794) + N(alpha)-acetyl-L-methionine (s_4134) in the cytoplasm. N-Acetylmethionine transport via proton symport, no gene assigned.
- H+ (s_0796) + O(4)-phospho-L-tyrosine (s_4097) <=> H+ (s_0794) + O(4)-phospho-L-tyrosine (s_4096) in the cytoplasm. Phosphotyrosine transport via proton symport, no gene assigned.
- thymidine 3'-monophosphate (s_4045) <=> thymidine 3'-monophosphate (s_4044) in the cytoplasm. thymidine 3-monophosphate transport, no gene assigned. added after the Biolog update (PR #149); thymidine 3'-monophosphate_P Source
- thymidine 5'-monophosphate (s_4047) <=> thymidine 5'-monophosphate (s_4046) in the cytoplasm. thymidine 5-monophosphate transport, no gene assigned. added after the Biolog update (PR #149); thymidine 5'-monophosphate_P Source
- 2',3'-cyclic GMP (s_4095) <=> 2',3'-cyclic GMP (s_4094) in the cytoplasm. 23cGMP transport via diffusion (extracellular to periplasm), no gene assigned.
- H+ (s_0796) + 2-phospho-D-glyceric acid (s_4141) <=> 2-phospho-D-glyceric acid (s_0188) + H+ (s_0794) in the cytoplasm. D-Glycerate 2-phosphate transport in/out via proton symport, no gene assigned.
- H+ (s_0796) + 3-phosphonato-D-glycerate(3-) (s_4142) <=> 3-phosphonato-D-glycerate(3-) (s_0260) + H+ (s_0794) in the cytoplasm. 3-Phospho-D-glycerate transport in/out via proton symport, no gene assigned.
- D-glucose 1-phosphate (s_4145) <=> D-glucose 1-phosphate (s_0567) in the cytoplasm. D-glucose 1-phosphate transport via diffusion, no gene assigned.
- carbamoyl phosphate (s_4146) <=> carbamoyl phosphate (s_0455) in the cytoplasm. carbamoyl phosphate nuclear transport via diffusion, no gene assigned.
- H+ (s_0796) + 3-phospho-serine (s_4147) <=> 3-phospho-serine (s_0259) + H+ (s_0794) in the cytoplasm. O-Phospho-L-serine transport in via proton symport, no gene assigned.
- H+ (s_0796) + GMP (s_4148) <=> GMP (s_0782) + H+ (s_0794) in the cytoplasm. GMP transport via proton symport, no gene assigned.
- myo-inositol hexakisphosphate (s_4149) <=> myo-inositol hexakisphosphate (s_1158) in the cytoplasm. myo-inositol phosphate transport via diffusion (extracellular to periplasm), no gene assigned.
- D-glucose 6-phosphate (s_4150) <=> D-glucose 6-phosphate (s_0568) in the cytoplasm. D-glucose 6-phosphate transport, no gene assigned.
- UMP (s_4151) <=> UMP (s_1545) in the cytoplasm. UMP transport, no gene assigned.
- H+ (s_0796) + phosphoenolpyruvate (s_4152) <=> H+ (s_0794) + phosphoenolpyruvate (s_1360) in the cytoplasm. Phosphoenolpyruvate transport in via proton symport, no gene assigned.
- D-mannose 6-phosphate (s_4153) <=> D-mannose 6-phosphate (s_0574) in the cytoplasm. Mannose 6-phosphate transport via diffusion (extracellular to periplasm), no gene assigned.
- H+ (s_0796) + 6-phospho-D-gluconate (s_4155) <=> 6-phospho-D-gluconate (s_0340) + H+ (s_0794) in the cytoplasm. 6-Phospho-D-gluconate transport in/out via proton symport, no gene assigned.
- H+ (s_0796) + D-mannose 1-phosphate (s_4156) <=> D-mannose 1-phosphate (s_0573) + H+ (s_0794) in the cytoplasm. MAN1P transport in/out via proton symport, no gene assigned.
- 2 H+ (s_0796) + diphosphate (s_4157) <=> diphosphate (s_0633) + 2 H+ (s_0794) in the cytoplasm. Pyrophosphate transport in via proton symport, no gene assigned.
- choline phosphate (s_4158) <=> choline phosphate (s_0514) in the cytoplasm. Choline phosphate intracellular transport, no gene assigned. added after the Biolog update (PR #149); choline phosphate_P Source
- thiosulfate (s_4159) <=> thiosulfate (s_4113) in the cytoplasm. thiosulfate transport, no gene assigned.
- H+ (s_0796) + AMP (s_4160) <=> AMP (s_0423) + H+ (s_0794) in the cytoplasm. AMP transport in/out via proton symport, no gene assigned.
- 2',3'-cyclic AMP (s_4161) <=> 2',3'-cyclic AMP (s_0131) in the cytoplasm. 23cAMP transport via diffusion (extracellular to periplasm), no gene assigned.
- H+ (s_0796) + adenosine 2'-phosphate (s_4162) <=> adenosine 2'-phosphate (s_0389) + H+ (s_0794) in the cytoplasm. Adenosine- 2'-Monophosphate transport in via proton symport, no gene assigned.
- H+ (s_0796) + CMP (s_4163) <=> CMP (s_0526) + H+ (s_0794) in the cytoplasm. CMP transport in/out via proton symport, no gene assigned.
- D-Glucosamine (s_4164) <=> D-Glucosamine (s_3953) in the cytoplasm. D-glucosamine transport via diffusion (extracellular to periplasm), no gene assigned.
- H+ (s_0796) + L-citrulline (s_4166) <=> H+ (s_0794) + L-citrulline (s_0979) in the cytoplasm. L-Citrulline transport in via proton symport, encoded by GAP1 [YKR039W].
- glycerone (s_4167) <=> glycerone (s_0771) in the cytoplasm. Dihydroxyacetone transport via facilitated diffusion, no gene assigned.
- N-acetyl-L-glutamate (s_4172) <=> N-acetyl-L-glutamate (s_4173) in the cytoplasm. N-acetyl-L-glutamate transport, no gene assigned. added after the Biolog update (PR #149); N-acetyl-L-glutamate_N Source
- H+ (s_0796) + lipoamide (s_4174) <=> H+ (s_0794) + lipoamide (s_4175) in the cytoplasm. Lipoamide transport via proton symport, no gene assigned.
- L-Methionine S-oxide (s_4176) <=> L-Methionine S-oxide (s_3837) in the cytoplasm. L-methionine S-oxide transport via diffusion (extracellular), no gene assigned.
- H+ (s_0796) + cysteamine (s_4074) <=> H+ (s_0794) + cysteamine (s_4073) in the cytoplasm. Cysteamine transport via proton antiport, no gene assigned.
- H+ (s_0796) + Ca(2+) (s_4199) <=> H+ (s_0794) + Ca(2+) (s_3880) in the cytoplasm. Ca(2+) transport, encoded by SMF1 [YOL122C]. added for BiomassUpdate (PR #174)
- chloride (s_4200) <=> chloride (s_3778) in the cytoplasm. chloride transport, encoded by BOR1 [YNL275W]. added for BiomassUpdate (PR #174)
- H+ (s_0796) + Cu2(+) (s_4201) <=> H+ (s_0794) + Cu2(+) (s_4019) in the cytoplasm. Cu2(+) transport, encoded by SMF1 [YOL122C]. added for BiomassUpdate (PR #174)
- H+ (s_0796) + Mn(2+) (s_4202) <=> H+ (s_0794) + Mn(2+) (s_3801) in the cytoplasm. Mn(2+) transport, encoded by ALR1 [YOL130W]. added for BiomassUpdate (PR #174)
- H+ (s_0796) + Zn(2+) (s_4203) <=> H+ (s_0794) + Zn(2+) (s_3822) in the cytoplasm. Zn(2+) transport, encoded by ZRT1 [YGL255W] or ZRT2 [YLR130C]. added for BiomassUpdate (PR #174)
- H+ (s_0796) + Mg(2+) (s_4204) <=> H+ (s_0794) + Mg(2+) (s_4013) in the cytoplasm. Mg(2+) transport, encoded by HIP1 [YGR191W] or ALR1 [YOL130W]. added for BiomassUpdate (PR #174)
- ethyl hexanoate (s_4221) <=> ethyl hexanoate (s_4226) in the cytoplasm. ethyl hexanoate transport, no gene assigned. added for FA ester pathways (PR #190)
- ethyl octanoate (s_4222) <=> ethyl octanoate (s_4227) in the cytoplasm. ethyl octanoate transport, no gene assigned. added for FA ester pathways (PR #190)
- ethyl butanoate (s_4223) <=> ethyl butanoate (s_4228) in the cytoplasm. ethyl butanoate transport, no gene assigned. added for FA ester pathways (PR #190)
- hexyl acetate (s_4224) => hexyl acetate (s_4229) in the cytoplasm. hexyl acetate transport, no gene assigned. added for FA ester pathways (PR #190)
- ethyl decanoate (s_4225) => ethyl decanoate (s_4230) in the cytoplasm. ethyl decanoate transport, no gene assigned. added for FA ester pathways (PR #190)
- propanal (s_4232) <=> propanal (s_4236) in the cytoplasm. propanal transport, cytosol, no gene assigned. added for FA ester pathways (PR #190)
- propanol (s_4233) <=> propanol (s_4237) in the cytoplasm. 1-propyl alcohol transport, cytosol, no gene assigned. added for FA ester pathways (PR #190)
- methional (s_4238) <=> methional (s_4242) in the cytoplasm. methional transport, cytosol, no gene assigned. added for FA ester pathways (PR #190)
- methionol (s_4239) <=> methionol (s_4243) in the cytoplasm. methionol transport, cytosol, no gene assigned. added for FA ester pathways (PR #190)
- (4-hydroxyphenyl)acetaldehyde (s_4244) <=> (4-hydroxyphenyl)acetaldehyde (s_4248) in the cytoplasm. (4-hydroxyphenyl)acetaldehyde transport, cytosol, no gene assigned. added for FA ester pathways (PR #190)
- tyrosol (s_4245) <=> tyrosol (s_4249) in the cytoplasm. tyrosol transport, cytosol, no gene assigned. added for FA ester pathways (PR #190)
- tyrosyl acetate (s_4254) => tyrosyl acetate (s_4255) in the cytoplasm. tyrosyl acetate transport, no gene assigned. added for FA ester pathways (PR #190)
- methionyl acetate (s_4256) => methionyl acetate (s_4257) in the cytoplasm. methionyl acetate transport, no gene assigned. added for FA ester pathways (PR #190)
- propyl acetate (s_4258) => propyl acetate (s_4259) in the cytoplasm. propyl acetate transport, no gene assigned. added for FA ester pathways (PR #190)
- ethyl (2S)-lactate (s_4271) <=> ethyl (2S)-lactate (s_4270) in the cytoplasm. ethyl-(2S)-lactate transport, no gene assigned. Volatile esters and polyphosphate curation (PR #337)
- ethyl (2R)-lactate (s_4273) <=> ethyl (2R)-lactate (s_4272) in the cytoplasm. ethyl-(2R)-lactate transport, no gene assigned. Volatile esters and polyphosphate curation (PR #337)
- diethyl succinate (s_4274) <=> diethyl succinate (s_4275) in the cytoplasm. diethyl-succinate transport, no gene assigned. Volatile esters and polyphosphate curation (PR #337)
- monoethyl succinate (s_4276) <=> monoethyl succinate (s_4277) in the cytoplasm. monoethyl-succinate transport, no gene assigned. Volatile esters and polyphosphate curation (PR #337)
- ethyl benzoate (s_4278) <=> ethyl benzoate (s_4279) in the cytoplasm. ethyl-benzoate transport, no gene assigned. Volatile esters and polyphosphate curation (PR #337)
- ethyl pyruvate (s_4280) <=> ethyl pyruvate (s_4281) in the cytoplasm. ethyl-pyruvate transport, no gene assigned. Volatile esters and polyphosphate curation (PR #337)
- benzyl acetate (s_4288) <=> benzyl acetate (s_4289) in the cytoplasm. benzyl-acetate transport, no gene assigned. Volatile esters and polyphosphate curation (PR #337)
- ethyl isobutyrate (s_4286) <=> ethyl isobutyrate (s_4287) in the cytoplasm. ethyl-isobutyrate transport, no gene assigned. Volatile esters and polyphosphate curation (PR #337)
- ethyl 2-methylbutyrate (s_4283) <=> ethyl 2-methylbutyrate (s_4284) in the cytoplasm. ethyl-2-methylbutyrate transport, no gene assigned. Volatile esters and polyphosphate curation (PR #337)